Pathway: Metabolic pathways - Haemophilus influenzae C486 (part 5 of 5)
KEGG pathway hic01100
Organism: Haemophilus influenzae C486 (Prokaryotes > Bacteria > other Gammaproteobacteria > Haemophilus)
Projected from a reference pathway through KEGG orthologs, so not all of it need apply to this organism.

Further reactions:
* Nicotinate D-ribonucleoside <=> Nicotinate. Nicotinate D-ribonucleoside + Orthophosphate <=> Nicotinate + alpha-D-Ribose 1-phosphate + H+ (R02295, EC 2.4.2.1). Catalysed by purine-nucleoside phosphorylase: deoD.
* NAD+ <=> NADP+. ATP + NAD+ <=> ADP + NADP+ (R00104, EC 2.7.1.23). Catalysed by NAD+ kinase: ppnK (NTHIC486_00971).
* NAD+ <=> Nicotinamide. NAD+ + Histone N6-acetyl-L-lysine + H2O <=> Nicotinamide + Histone-L-lysine + O-Acetyl-ADP-ribose + H+ (R10633, EC 2.3.1.286). Catalysed by NAD-dependent protein deacetylase/lipoamidase: cobB_1 (NTHIC486_01215).
* NAD+ <=> Nicotinamide. NAD+ + Protein N6-acetyl-L-lysine + H2O <=> Nicotinamide + Protein lysine + O-Acetyl-ADP-ribose + H+ (R10634, EC 2.3.1.286). Catalysed by NAD-dependent protein deacetylase/lipoamidase: cobB_1.
* NAD+ <=> NADP+. NADPH + NAD+ + H+ <=> NADP+ + NADH + H+ (R13176, EC 7.1.1.1). Catalysed by proton-translocating NAD(P)+ transhydrogenase subunit alpha: pntA (NTHIC486_01345); proton-translocating NAD(P)+ transhydrogenase subunit beta: pntB (NTHIC486_01344).
* dGDP <=> dGTP. dGTP + Pyruvate <=> dGDP + Phosphoenolpyruvate (R01858, EC 2.7.1.40). Catalysed by pyruvate kinase: pykA.
* dGDP <=> dGMP. ATP + dGMP <=> ADP + dGDP (R02090, EC 2.7.4.8). Catalysed by guanylate kinase: gmk.
* dCDP <=> dCMP. ATP + dCMP <=> ADP + dCDP (R01665, EC 2.7.4.25). Catalysed by CMP/dCMP kinase: cmk_1.
* L-Alanine <=> D-Alanine (R00401, EC 5.1.1.1). Catalysed by alanine racemase: alr (NTHIC486_01132).
* Formate <=> CO2. Formate + NAD+ <=> H+ + CO2 + NADH (R00519, EC 1.17.1.9). Catalysed by formate dehydrogenase major subunit: fdnG_1 (NTHIC486_01037), fdnG_2 (NTHIC486_01038); formate dehydrogenase iron-sulfur subunit: fdoH_1 (NTHIC486_01036); formate dehydrogenase subunit gamma: fdnI (NTHIC486_01035).
* Indole <=> L-Tryptophan. L-Tryptophan + H2O <=> Indole + Pyruvate + Ammonia (R00673, EC 4.1.99.1). Catalysed by tryptophanase: tnaA (NTHIC486_00286).
* Indole <=> L-Tryptophan. L-Serine + Indole <=> L-Tryptophan + H2O (R00674, EC 4.2.1.20). Catalysed by tryptophan synthase alpha chain: trpA; tryptophan synthase beta chain: trpB.
* Pyridoxal phosphate <=> Pyridoxamine phosphate. Pyridoxamine phosphate + H2O + Oxygen <=> Pyridoxal phosphate + Ammonia + Hydrogen peroxide (R00277, EC 1.4.3.5). Catalysed by pyridoxamine 5'-phosphate oxidase: pdxH.
* Pyridoxamine phosphate <=> Pyridoxamine. ATP + Pyridoxamine <=> ADP + Pyridoxamine phosphate (R02493, EC 2.7.1.35). Catalysed by pyridoxine kinase: pdxY.
* O-Phospho-L-serine <=> L-Cysteine. O-Phospho-L-serine + Hydrogen sulfide <=> L-Cysteine + Orthophosphate (R07274, EC 2.5.1.47). Catalysed by cysteine synthase: cysK.
* Thiamine <=> 5-(2-Hydroxyethyl)-4-methylthiazole + 4-Amino-5-hydroxymethyl-2-methylpyrimidine. Thiamine + H2O <=> 4-Amino-5-hydroxymethyl-2-methylpyrimidine + 5-(2-Hydroxyethyl)-4-methylthiazole + H+ (R02133, EC 3.5.99.2). Catalysed by thiaminase (transcriptional activator TenA): tenA (NTHIC486_00629).
* 4-Amino-5-aminomethyl-2-methylpyrimidine <=> 4-Amino-5-hydroxymethyl-2-methylpyrimidine. 4-Amino-5-aminomethyl-2-methylpyrimidine + H2O <=> 4-Amino-5-hydroxymethyl-2-methylpyrimidine + Ammonia (R09993, EC 3.5.99.2). Catalysed by thiaminase (transcriptional activator TenA): tenA.
* Thymidine <=> dTMP. ATP + Thymidine <=> ADP + dTMP (R01567, EC 2.7.1.21). Catalysed by thymidine kinase: tdk (NTHIC486_00463).
* dTTP <=> dTMP. dTTP + H2O <=> dTMP + Diphosphate (R11323, EC 3.6.1.9). Catalysed by nucleoside triphosphate diphosphatase: mazG.
* Thymidine <=> dTMP. dTMP + H2O <=> Thymidine + Orthophosphate (R01569, EC 3.1.3.5). Catalysed by 5'/3'-nucleotidase: surE; 5'-nucleotidase / UDP-sugar diphosphatase: NTHIC486_00825.
* 7,8-Diaminononanoate <=> 8-Amino-7-(carboxyamino)nonanoate. 7,8-Diaminononanoate + CO2 <=> 8-Amino-7-(carboxyamino)nonanoate (R12933, EC 6.3.3.3). Catalysed by dethiobiotin synthetase: bioD1_1, bioD1_2.
* Biotin <=> Biotinyl-5'-AMP. ATP + Biotin <=> Diphosphate + Biotinyl-5'-AMP (R01074, EC 6.3.4.15). Catalysed by BirA family transcriptional regulator, biotin operon repressor / biotin---[acetyl-CoA-carboxylase] ligase: birA (NTHIC486_00772).
* Biotinyl-5'-AMP <=> Holo-[carboxylase]. Biotinyl-5'-AMP + Apo-[carboxylase] <=> AMP + Holo-[carboxylase] (R05145, EC 6.3.4.15). Catalysed by BirA family transcriptional regulator, biotin operon repressor / biotin---[acetyl-CoA-carboxylase] ligase: birA.
* Urea <=> HCO3-. Urea + 2 H2O <=> HCO3- + 2 Ammonia (R13420, EC 3.5.1.5). Catalysed by urease subunit alpha: ureC (NTHIC486_00453); urease subunit beta: ureB (NTHIC486_00452); urease subunit gamma: ureA (NTHIC486_00451).
* HCO3- <=> CO2. HCO3- + H+ <=> CO2 + H2O (R10092, EC 4.2.1.1). Catalysed by carbonic anhydrase: can (NTHIC486_01199).
* Maltose <=> D-Glucose. Amylose + n D-Glucose <=> n Maltose (R05196, EC 2.4.1.25). Catalysed by 4-alpha-glucanotransferase: malQ.
* Tetrahydrobiopterin <=> 7,8-Dihydrobiopterin. Tetrahydrobiopterin + NADP+ <=> 7,8-Dihydrobiopterin + NADPH + H+ (R11765, EC 1.5.1.3). Catalysed by dihydrofolate reductase: folA.
* N-Acetylneuraminate <=> N-Acetyl-D-mannosamine. N-Acetylneuraminate <=> N-Acetyl-D-mannosamine + Pyruvate (R01811, EC 4.1.3.3). Catalysed by N-acetylneuraminate lyase: nanA (NTHIC486_00889).
* L-2,4-Diaminobutanoate <=> 1,3-Diaminopropane. L-2,4-Diaminobutanoate <=> 1,3-Diaminopropane + CO2 (R07650, EC 4.1.1.86). Catalysed by L-2,4-diaminobutyrate decarboxylase: ddc (NTHIC486_00027).
* S-(Hydroxymethyl)glutathione <=> S-Formylglutathione. S-(Hydroxymethyl)glutathione + NAD+ <=> S-Formylglutathione + NADH + H+ (R06983, EC 1.1.1.284). Catalysed by S-(hydroxymethyl)glutathione dehydrogenase / alcohol dehydrogenase: frmA.
* S-Formylglutathione <=> Formate. S-Formylglutathione + H2O <=> Formate + Glutathione (R00527, EC 3.1.2.12). Catalysed by S-formylglutathione hydrolase: NTHIC486_00848.
* Trimethylamine <=> Trimethylamine N-oxide. Trimethylamine + 2 Ferricytochrome c + H2O <=> Trimethylamine N-oxide + 2 Ferrocytochrome c + 2 H+ (R02560, EC 1.7.2.3). Catalysed by trimethylamine-N-oxide reductase (cytochrome c): torZ (NTHIC486_00354).
* Molybdoenzyme molybdenum cofactor <=> Guanylyl molybdenum cofactor. Molybdoenzyme molybdenum cofactor + GTP <=> Guanylyl molybdenum cofactor + Diphosphate (R11581, EC 2.7.7.77). Catalysed by molybdenum cofactor guanylyltransferase: mobA (NTHIC486_00131).
* 5-Oxoproline <=> L-Glutamate. ATP + 5-Oxoproline + 2 H2O <=> ADP + Orthophosphate + L-Glutamate (R00251, EC 3.5.2.9). Catalysed by 5-oxoprolinase (ATP-hydrolysing) subunit A: NTHIC486_01064; 5-oxoprolinase (ATP-hydrolysing) subunit B: kipI (NTHIC486_01062); 5-oxoprolinase (ATP-hydrolysing) subunit C: NTHIC486_01063.
* Propanoate <=> Propanoyl phosphate. ATP + Propanoate <=> ADP + Propanoyl phosphate (R01353, EC 2.7.2.1). Catalysed by acetate kinase: ackA.
* D-Tagatose 6-phosphate <=> D-Tagatose 1,6-bisphosphate. D-Tagatose 6-phosphate + ATP <=> D-Tagatose 1,6-bisphosphate + ADP (R03236, EC 2.7.1.11). Catalysed by 6-phosphofructokinase 1: pfkA.
* D-Tagatose 6-phosphate <=> D-Tagatose 1,6-bisphosphate. CTP + D-Tagatose 6-phosphate <=> CDP + D-Tagatose 1,6-bisphosphate (R03237, EC 2.7.1.11). Catalysed by 6-phosphofructokinase 1: pfkA.
* D-Tagatose 6-phosphate <=> D-Tagatose 1,6-bisphosphate. UTP + D-Tagatose 6-phosphate <=> UDP + D-Tagatose 1,6-bisphosphate (R03238, EC 2.7.1.11). Catalysed by 6-phosphofructokinase 1: pfkA.
* D-Tagatose 6-phosphate <=> D-Tagatose 1,6-bisphosphate. ITP + D-Tagatose 6-phosphate <=> IDP + D-Tagatose 1,6-bisphosphate (R03239, EC 2.7.1.11). Catalysed by 6-phosphofructokinase 1: pfkA.
* myo-Inositol 4-phosphate <=> myo-Inositol. myo-Inositol 4-phosphate + H2O <=> myo-Inositol + Orthophosphate (R01186, EC 3.1.3.25). Catalysed by myo-inositol-1(or 4)-monophosphatase: suhB.
* 3,4-Dihydroxymandelaldehyde <=> 3,4-Dihydroxyphenylethyleneglycol. 3,4-Dihydroxyphenylethyleneglycol + NAD+ <=> 3,4-Dihydroxymandelaldehyde + NADH + H+ (R04880, EC 1.1.1.1). Catalysed by S-(hydroxymethyl)glutathione dehydrogenase / alcohol dehydrogenase: frmA.
* 3'-Phosphoadenylyl sulfate <=> Adenylyl sulfate. 3'-Phosphoadenylyl sulfate + H2O <=> Adenylyl sulfate + Orthophosphate (R00508, EC 3.1.3.7). Catalysed by 3'(2'), 5'-bisphosphate nucleotidase: cysQ (NTHIC486_00431).
* sn-Glycerol 3-phosphate <=> Glycerone phosphate. sn-Glycerol 3-phosphate + NAD+ <=> Glycerone phosphate + NADH + H+ (R00842, EC 1.1.1.94). Catalysed by glycerol-3-phosphate dehydrogenase (NAD(P)+): gpsA (NTHIC486_00784).
* sn-Glycerol 3-phosphate <=> Glycerone phosphate. sn-Glycerol 3-phosphate + NADP+ <=> Glycerone phosphate + NADPH + H+ (R00844, EC 1.1.1.94). Catalysed by glycerol-3-phosphate dehydrogenase (NAD(P)+): gpsA.
* sn-Glycerol 3-phosphate <=> Glycerol. ATP + Glycerol <=> ADP + sn-Glycerol 3-phosphate (R00847, EC 2.7.1.30). Catalysed by glycerol kinase: glpK (NTHIC486_00308).
* sn-Glycerol 3-phosphate <=> Glycerone phosphate. sn-Glycerol 3-phosphate + FAD <=> Glycerone phosphate + FADH2 (R00848, EC 1.1.5.3). Catalysed by glycerol-3-phosphate dehydrogenase: glpA (NTHIC486_00313); glycerol-3-phosphate dehydrogenase subunit B: glpB (NTHIC486_00314); glycerol-3-phosphate dehydrogenase subunit C: glpC (NTHIC486_00315).
* sn-Glycerol 3-phosphate <=> 1-Acyl-sn-glycerol 3-phosphate. Acyl phosphate + sn-Glycerol 3-phosphate <=> 1-Acyl-sn-glycerol 3-phosphate + Orthophosphate (R12241, EC 2.3.1.275). Catalysed by acyl phosphate:glycerol-3-phosphate acyltransferase: plsY (NTHIC486_00727).
* 1,2-Diacyl-sn-glycerol <=> Phosphatidate. ATP + 1,2-Diacyl-sn-glycerol <=> ADP + Phosphatidate (R02240, EC 2.7.1.107). Catalysed by diacylglycerol kinase (ATP): dgkA (NTHIC486_00650).
* N-Acetyl-D-glucosamine 6-phosphate <=> D-Glucosamine 6-phosphate. N-Acetyl-D-glucosamine 6-phosphate + H2O <=> D-Glucosamine 6-phosphate + Acetate (R02059, EC 3.5.1.25). Catalysed by N-acetylglucosamine-6-phosphate deacetylase: nagA (NTHIC486_00891).
* N-Acetyl-D-glucosamine 6-phosphate <=> N-Acetyl-D-mannosamine 6-phosphate (R02087, EC 5.1.3.9). Catalysed by N-acylglucosamine-6-phosphate 2-epimerase: nanE (NTHIC486_00886).
* CDP-diacylglycerol <=> Phosphatidylglycerophosphate. CDP-diacylglycerol + sn-Glycerol 3-phosphate <=> CMP + Phosphatidylglycerophosphate (R01801, EC 2.7.8.5). Catalysed by CDP-diacylglycerol---glycerol-3-phosphate 3-phosphatidyltransferase: pgsA (NTHIC486_00907).
* Phosphatidylglycerophosphate <=> Phosphatidylglycerol. Phosphatidylglycerophosphate + H2O <=> Phosphatidylglycerol + Orthophosphate (R02029, EC 3.1.3.27). Catalysed by phosphatidylglycerophosphatase A: pgpA (NTHIC486_01204); phosphatidylglycerophosphatase B: pgpB (NTHIC486_00821).
* D-Glucose 6-phosphate <=> D-Fructose 6-phosphate (R00771, EC 5.3.1.9). Catalysed by glucose-6-phosphate isomerase: pgi.
* Cys-Gly <=> Glycine + L-Cysteine. Cys-Gly + H2O <=> L-Cysteine + Glycine (R00899, EC 3.4.11.1, 3.4.11.2, 3.4.11.23, 3.4.13.-). Catalysed by leucyl aminopeptidase: pepA (NTHIC486_01084); aminopeptidase N: pepN (NTHIC486_01488); dipeptidase D: pepD (NTHIC486_00306); PepB aminopeptidase: pepB (NTHIC486_00107).
* Glutathione <=> R-S-Glutathione. RX + Glutathione <=> Halide + R-S-Glutathione (R03522, EC 2.5.1.18). Catalysed by glutathione S-transferase: gst (NTHIC486_00925).
* R-S-Cysteinylglycine <=> S-Substituted L-cysteine. R-S-Cysteinylglycine + H2O <=> S-Substituted L-cysteine + Glycine (R04951, EC 3.4.11.1, 3.4.11.2, 3.4.11.23, 3.4.13.-). Catalysed by leucyl aminopeptidase: pepA; aminopeptidase N: pepN; dipeptidase D: pepD; PepB aminopeptidase: pepB.
* Glutathione disulfide <=> Glutathione. 2 Glutathione + NADP+ <=> Glutathione disulfide + NADPH + H+ (R00115, EC 1.8.1.7). Catalysed by glutathione reductase (NADPH): gor (NTHIC486_00870).
* Glutathione disulfide <=> Glutathione. 2 Glutathione + ROOH <=> Glutathione disulfide + H2O + ROH (R12578, EC 1.11.1.27). Catalysed by glutathione-dependent peroxiredoxin: NTHIC486_00418.
* L-Fucose <=> L-Fuculose (R03163, EC 5.3.1.25, 5.3.1.3). Catalysed by L-fucose/D-arabinose isomerase: fucI (NTHIC486_00795).
* L-Fuculose <=> L-Fuculose 1-phosphate. ATP + L-Fuculose <=> ADP + L-Fuculose 1-phosphate (R03241, EC 2.7.1.51). Catalysed by L-fuculokinase: fucK (NTHIC486_00794).
* L-Fuculose 1-phosphate <=> Glycerone phosphate. L-Fuculose 1-phosphate <=> Glycerone phosphate + (S)-Lactaldehyde (R02262, EC 4.1.2.17). Catalysed by L-fuculose-phosphate aldolase: fucA.
* 4-Hydroxy-2-oxoglutarate <=> Glyoxylate. 4-Hydroxy-2-oxoglutarate <=> Pyruvate + Glyoxylate (R00470, EC 4.1.3.42). Catalysed by 2-dehydro-3-deoxyphosphogluconate aldolase / (4S)-4-hydroxy-2-oxoglutarate aldolase: eda.
* L-Asparagine <=> L-Aspartate. ATP + L-Aspartate + Ammonia <=> AMP + Diphosphate + L-Asparagine (R00483, EC 6.3.1.1). Catalysed by aspartate--ammonia ligase: asnA (NTHIC486_00426).
* L-Asparagine <=> L-Aspartate. L-Asparagine + H2O <=> L-Aspartate + Ammonia (R00485, EC 3.5.1.1). Catalysed by L-asparaginase: ansB (NTHIC486_00238).
* ITP <=> IMP. ITP + H2O <=> IMP + Diphosphate (R00720, EC 3.6.1.66). Catalysed by XTP/dITP diphosphohydrolase: NTHIC486_00734; nucleoside triphosphate diphosphatase: mazG.
* ITP <=> IDP. ATP + IDP <=> ADP + ITP (R00722, EC 2.7.4.6). Catalysed by nucleoside-diphosphate kinase: ndk.
* Ethanol <=> Acetaldehyde. Ethanol + NAD+ <=> Acetaldehyde + NADH + H+ (R00754, EC 1.1.1.1). Catalysed by S-(hydroxymethyl)glutathione dehydrogenase / alcohol dehydrogenase: frmA.
* D-Ribose <=> D-Ribose 5-phosphate. ATP + D-Ribose <=> ADP + D-Ribose 5-phosphate (R01051, EC 2.7.1.15). Catalysed by ribokinase: rbsK (NTHIC486_00485).
* ADP-ribose <=> D-Ribose 5-phosphate. ADP-ribose + H2O <=> AMP + D-Ribose 5-phosphate (R01054, EC 3.6.1.13, 3.6.1.-). Catalysed by ADP-ribose diphosphatase: nudF (NTHIC486_00588).
* Acyl-[acyl-carrier protein] <=> trans-2,3-Dehydroacyl-[acyl-carrier protein]. Acyl-[acyl-carrier protein] + NADP+ <=> trans-2,3-Dehydroacyl-[acyl-carrier protein] + NADPH + H+ (R01404, EC 1.3.1.10). Catalysed by enoyl-[acyl-carrier protein] reductase I: fabI.
* D-Xylose <=> D-Xylulose (R01432, EC 5.3.1.5). Catalysed by xylose isomerase: xylA.
* Deoxycytidine <=> dCMP. dCMP + H2O <=> Deoxycytidine + Orthophosphate (R01664, EC 3.1.3.5). Catalysed by 5'/3'-nucleotidase: surE; 5'-nucleotidase / UDP-sugar diphosphatase: NTHIC486_00825.
* Pyridoxal <=> Pyridoxamine. Pyridoxamine + H2O + Oxygen <=> Pyridoxal + Ammonia + Hydrogen peroxide (R01710, EC 1.4.3.5). Catalysed by pyridoxamine 5'-phosphate oxidase: pdxH.
* Pyridoxal <=> Pyridoxine. Pyridoxine + Oxygen <=> Pyridoxal + Hydrogen peroxide (R01711, EC 1.4.3.5). Catalysed by pyridoxamine 5'-phosphate oxidase: pdxH.
* (R)-S-Lactoylglutathione <=> (R)-Lactate. (R)-S-Lactoylglutathione + H2O <=> Glutathione + (R)-Lactate (R01736, EC 3.1.2.6). Catalysed by hydroxyacylglutathione hydrolase: gloB (NTHIC486_01391), NTHIC486_01454.
* O-Acetyl-L-homoserine <=> L-Homoserine. Acetyl-CoA + L-Homoserine <=> CoA + O-Acetyl-L-homoserine (R01776, EC 2.3.1.31). Catalysed by homoserine O-acetyltransferase/O-succinyltransferase: metX.
* O-Acetyl-L-homoserine <=> L-Homocysteine. O-Acetyl-L-homoserine + Thiosulfate + Thioredoxin + H+ <=> L-Homocysteine + Sulfite + Thioredoxin disulfide + Acetate (R02026). Catalysed by cystathionine gamma-synthase: metI_2.
* Nicotinamide-beta-riboside <=> Nicotinamide. Nicotinamide-beta-riboside + Orthophosphate <=> Nicotinamide + alpha-D-Ribose 1-phosphate (R02294, EC 2.4.2.1). Catalysed by purine-nucleoside phosphorylase: deoD.
* Nicotinamide-beta-riboside <=> Nicotinamide D-ribonucleotide. Nicotinamide D-ribonucleotide + H2O <=> Nicotinamide-beta-riboside + Orthophosphate (R02323, EC 3.1.3.5). Catalysed by 5'/3'-nucleotidase: surE; 5'-nucleotidase / UDP-sugar diphosphatase: NTHIC486_00825.
* Nicotinamide D-ribonucleotide <=> NAD+. NAD+ + H2O <=> AMP + Nicotinamide D-ribonucleotide (R00103, EC 3.6.1.22, 3.6.1.9). Catalysed by NAD+ diphosphatase: nudC; nucleoside triphosphate diphosphatase: mazG.
* Nicotinamide D-ribonucleotide <=> NAD+. ATP + Nicotinamide D-ribonucleotide <=> Diphosphate + NAD+ (R00137, EC 2.7.7.1). Catalysed by HTH-type transcriptional regulator, transcriptional repressor of NAD biosynthesis genes: nadR.
* Nicotinamide-beta-riboside <=> Nicotinamide D-ribonucleotide. ATP + Nicotinamide-beta-riboside <=> ADP + Nicotinamide D-ribonucleotide (R02324, EC 2.7.1.22). Catalysed by HTH-type transcriptional regulator, transcriptional repressor of NAD biosynthesis genes: nadR.
* Deoxycytidine <=> Deoxyuridine. Deoxycytidine + H2O <=> Deoxyuridine + Ammonia (R02485, EC 3.5.4.5). Catalysed by cytidine deaminase: cdd.
* Deoxyuridine <=> dUMP. ATP + Deoxyuridine <=> ADP + dUMP (R02099, EC 2.7.1.21). Catalysed by thymidine kinase: tdk.
* Deoxyuridine <=> dUMP. dUMP + H2O <=> Deoxyuridine + Orthophosphate (R02102, EC 3.1.3.5). Catalysed by 5'/3'-nucleotidase: surE; 5'-nucleotidase / UDP-sugar diphosphatase: NTHIC486_00825.
* Deoxyuridine <=> Uracil. Deoxyuridine + Orthophosphate <=> Uracil + 2-Deoxy-D-ribose 1-phosphate (R02484, EC 2.4.2.3, 2.4.2.1). Catalysed by uridine phosphorylase: udp; purine-nucleoside phosphorylase: deoD.
* (R)-S-Lactoylglutathione <=> Methylglyoxal. (R)-S-Lactoylglutathione <=> Glutathione + Methylglyoxal (R02530, EC 4.4.1.5). Catalysed by lactoylglutathione lyase: gloA (NTHIC486_00666).
* beta-D-Fructose 6-phosphate <=> alpha-D-Glucose 6-phosphate. alpha-D-Glucose 6-phosphate <=> beta-D-Fructose 6-phosphate (R02740, EC 5.3.1.9). Catalysed by glucose-6-phosphate isomerase: pgi.
* 2-Deoxy-D-ribose 5-phosphate <=> D-Glyceraldehyde 3-phosphate. 2-Deoxy-D-ribose 5-phosphate <=> D-Glyceraldehyde 3-phosphate + Acetaldehyde (R01066, EC 4.1.2.4). Catalysed by deoxyribose-phosphate aldolase: deoC1 (NTHIC486_01624).
* 2-Deoxy-D-ribose 5-phosphate <=> Deoxyribose. 2-Deoxy-D-ribose 5-phosphate + ADP <=> Deoxyribose + ATP (R02750, EC 2.7.1.15). Catalysed by ribokinase: rbsK.
* 3-Oxoacyl-[acyl-carrier protein] <=> (3R)-3-Hydroxyacyl-[acyl-carrier protein]. (3R)-3-Hydroxyacyl-[acyl-carrier protein] + NADP+ <=> 3-Oxoacyl-[acyl-carrier protein] + NADPH + H+ (R02767, EC 1.1.1.100). Catalysed by 3-oxoacyl-[acyl-carrier protein] reductase: fabG.
* (3R)-3-Hydroxyacyl-[acyl-carrier protein] <=> trans-2,3-Dehydroacyl-[acyl-carrier protein]. (3R)-3-Hydroxyacyl-[acyl-carrier protein] <=> trans-2,3-Dehydroacyl-[acyl-carrier protein] + H2O (R10208, EC 4.2.1.59). Catalysed by 3-hydroxyacyl-[acyl-carrier protein] dehydratase / trans-2-decenoyl-[acyl-carrier protein] isomerase: fabA; 3-hydroxyacyl-[acyl-carrier-protein] dehydratase: fabZ.
* UDP-N-acetylmuramoyl-L-alanine <=> UDP-N-acetylmuramoyl-L-alanyl-D-glutamate. ATP + UDP-N-acetylmuramoyl-L-alanine + D-Glutamate <=> ADP + Orthophosphate + UDP-N-acetylmuramoyl-L-alanyl-D-glutamate (R02783, EC 6.3.2.9). Catalysed by UDP-N-acetylmuramoylalanine--D-glutamate ligase: murD (NTHIC486_01606).
* UDP-N-acetylmuramoyl-L-alanyl-gamma-D-glutamyl-L-lysine <=> UDPMurNAc(oyl-L-Ala-D-gamma-Glu-L-Lys-D-Ala-D-Ala). ATP + UDP-N-acetylmuramoyl-L-alanyl-gamma-D-glutamyl-L-lysine + D-Alanyl-D-alanine <=> ADP + Orthophosphate + UDPMurNAc(oyl-L-Ala-D-gamma-Glu-L-Lys-D-Ala-D-Ala) (R04573, EC 6.3.2.10). Catalysed by UDP-N-acetylmuramoyl-tripeptide--D-alanyl-D-alanine ligase: murF.
* UDPMurNAc(oyl-L-Ala-D-gamma-Glu-L-Lys-D-Ala-D-Ala) <=> MurAc(oyl-L-Ala-D-gamma-Glu-L-Lys-D-Ala-D-Ala)-diphospho-undecaprenol. UDPMurNAc(oyl-L-Ala-D-gamma-Glu-L-Lys-D-Ala-D-Ala) + di-trans,poly-cis-Undecaprenyl phosphate <=> UMP + MurAc(oyl-L-Ala-D-gamma-Glu-L-Lys-D-Ala-D-Ala)-diphospho-undecaprenol (R05629, EC 2.7.8.13). Catalysed by phospho-N-acetylmuramoyl-pentapeptide-transferase: mraY.
* MurAc(oyl-L-Ala-D-gamma-Glu-L-Lys-D-Ala-D-Ala)-diphospho-undecaprenol <=> Undecaprenyl-diphospho-N-acetylmuramoyl-(N-acetylglucosamine)-L-alanyl-gamma-D-glutamyl-L-lysyl-D-alanyl-D-alanine. MurAc(oyl-L-Ala-D-gamma-Glu-L-Lys-D-Ala-D-Ala)-diphospho-undecaprenol + UDP-N-acetyl-alpha-D-glucosamine <=> Undecaprenyl-diphospho-N-acetylmuramoyl-(N-acetylglucosamine)-L-alanyl-gamma-D-glutamyl-L-lysyl-D-alanyl-D-alanine + UDP (R05662, EC 2.4.1.227). Catalysed by UDP-N-acetylglucosamine--N-acetylmuramyl-(pentapeptide) pyrophosphoryl-undecaprenol N-acetylglucosamine transferase: murG.
* XTP <=> Xanthosine 5'-phosphate. XTP + H2O <=> Xanthosine 5'-phosphate + Diphosphate (R02720, EC 3.6.1.66). Catalysed by XTP/dITP diphosphohydrolase: NTHIC486_00734.
* Pantetheine <=> Pantetheine 4'-phosphate. ATP + Pantetheine <=> ADP + Pantetheine 4'-phosphate (R02971, EC 2.7.1.33). Catalysed by type I pantothenate kinase: coaA.
* UDP-N-acetylmuramoyl-L-alanine <=> UDP-N-acetylmuramate. ATP + UDP-N-acetylmuramate + L-Alanine <=> ADP + Orthophosphate + UDP-N-acetylmuramoyl-L-alanine (R03193, EC 6.3.2.8). Catalysed by UDP-N-acetylmuramate--alanine ligase: murC (NTHIC486_01603).
* O-Acetyl-L-homoserine <=> L-Cystathionine. O-Acetyl-L-homoserine + L-Cysteine <=> L-Cystathionine + Acetate (R03217, EC 2.5.1.48). Catalysed by cystathionine gamma-synthase: metI_2.
* 2',3'-Cyclic AMP <=> 3'-AMP. 2',3'-Cyclic AMP + H2O <=> 3'-AMP (R03537, EC 3.1.4.16). Catalysed by 2',3'-cyclic-nucleotide 2'-phosphodiesterase / 3'-nucleotidase: cpdB (NTHIC486_00404).
* 3'-AMP <=> Adenosine. 3'-AMP + H2O <=> Adenosine + Orthophosphate (R01562, EC 3.1.3.6). Catalysed by 2',3'-cyclic-nucleotide 2'-phosphodiesterase / 3'-nucleotidase: cpdB; 5'/3'-nucleotidase: surE.
* 2',3'-Cyclic UMP <=> 3'-UMP. 2',3'-Cyclic UMP + H2O <=> 3'-UMP (R03538, EC 3.1.4.16). Catalysed by 2',3'-cyclic-nucleotide 2'-phosphodiesterase / 3'-nucleotidase: cpdB.
* 3'-UMP <=> Uridine. 3'-UMP + H2O <=> Uridine + Orthophosphate (R01877, EC 3.1.3.6). Catalysed by 2',3'-cyclic-nucleotide 2'-phosphodiesterase / 3'-nucleotidase: cpdB; 5'/3'-nucleotidase: surE.
* Carbamate <=> Carbamoyl phosphate. ATP + Carbamate <=> ADP + Carbamoyl phosphate (R01395, EC 2.7.2.2). Catalysed by carbamate kinase: arcC1.
* Hydrogen selenide <=> Selenophosphoric acid. ATP + Hydrogen selenide + H2O <=> AMP + Selenophosphoric acid + Orthophosphate (R03595, EC 2.7.9.3). Catalysed by selenide, water dikinase: selD (NTHIC486_00831).
* Selenophosphoric acid <=> L-Selenocysteinyl-tRNA(Sec). L-Seryl-tRNA(Sec) + Selenophosphoric acid <=> L-Selenocysteinyl-tRNA(Sec) + Orthophosphate (R08219, EC 2.9.1.1). Catalysed by L-seryl-tRNA(Ser) seleniumtransferase: selA (NTHIC486_00282).
* Glutaminyl-tRNA <=> L-Glutamine. ATP + L-Glutamine + tRNA(Gln) <=> AMP + Diphosphate + Glutaminyl-tRNA (R03652, EC 6.1.1.18). Catalysed by glutaminyl-tRNA synthetase: glnS (NTHIC486_01354).
* Phylloquinone <=> Phylloquinol. Phylloquinone + NADH + H+ <=> Phylloquinol + NAD+ (R03816, EC 1.6.5.2). Catalysed by NAD(P)H dehydrogenase (quinone): kefF.
* 2',3'-Cyclic CMP <=> 3'-CMP. 2',3'-Cyclic CMP + H2O <=> 3'-CMP (R03929, EC 3.1.4.16). Catalysed by 2',3'-cyclic-nucleotide 2'-phosphodiesterase / 3'-nucleotidase: cpdB.
* 3'-CMP <=> Cytidine. 3'-CMP + H2O <=> Cytidine + Orthophosphate (R02370, EC 3.1.3.6). Catalysed by 2',3'-cyclic-nucleotide 2'-phosphodiesterase / 3'-nucleotidase: cpdB; 5'/3'-nucleotidase: surE.
* L-Selenocysteine <=> L-Selenocystathionine. O-Phosphorylhomoserine + L-Selenocysteine <=> L-Selenocystathionine + Orthophosphate (R04944, EC 2.5.1.48). Catalysed by cystathionine gamma-synthase: metI_2.
* L-Selenocystathionine <=> Selenohomocysteine. L-Selenocystathionine + H2O <=> Selenohomocysteine + Ammonia + Pyruvate (R04941, EC 4.4.1.13). Catalysed by cysteine-S-conjugate beta-lyase: metC; cysteine-S-conjugate beta-lyase: patB.
* Selenohomocysteine <=> L-Selenomethionine. Selenohomocysteine + 5-Methyltetrahydropteroyltri-L-glutamate <=> L-Selenomethionine + Tetrahydropteroyltri-L-glutamate (R09365, EC 2.1.1.13, 2.1.1.14). Catalysed by 5-methyltetrahydrofolate--homocysteine methyltransferase: metH; 5-methyltetrahydropteroyltriglutamate--homocysteine methyltransferase: metE_1, metE_2.
* L-Selenomethionine <=> Selenomethionyl-tRNA(Met). ATP + L-Selenomethionine + tRNA(Met) <=> AMP + Diphosphate + Selenomethionyl-tRNA(Met) (R04773, EC 6.1.1.10). Catalysed by methionyl-tRNA synthetase: metG (NTHIC486_01389).
* L-Selenocysteine <=> L-Selenocystathionine. O-Succinyl-L-homoserine + L-Selenocysteine <=> L-Selenocystathionine + Succinate (R04946, EC 2.5.1.48). Catalysed by cystathionine gamma-synthase: metI_2.
* 2',3'-Cyclic GMP <=> Guanosine 3'-phosphate. 2',3'-Cyclic GMP + H2O <=> Guanosine 3'-phosphate (R05135, EC 3.1.4.16). Catalysed by 2',3'-cyclic-nucleotide 2'-phosphodiesterase / 3'-nucleotidase: cpdB.
* Guanosine 3'-phosphate <=> Guanosine. Guanosine 3'-phosphate + H2O <=> Guanosine + Orthophosphate (R02148, EC 3.1.3.6). Catalysed by 2',3'-cyclic-nucleotide 2'-phosphodiesterase / 3'-nucleotidase: cpdB; 5'/3'-nucleotidase: surE.
* trans-3-Chloroallyl aldehyde <=> trans-3-Chloro-2-propene-1-ol. trans-3-Chloro-2-propene-1-ol + NAD+ <=> trans-3-Chloroallyl aldehyde + NADH + H+ (R05233, EC 1.1.1.1). Catalysed by S-(hydroxymethyl)glutathione dehydrogenase / alcohol dehydrogenase: frmA.
* cis-3-Chloroallyl aldehyde <=> cis-3-Chloro-2-propene-1-ol. cis-3-Chloro-2-propene-1-ol + NAD+ <=> cis-3-Chloroallyl aldehyde + NADH + H+ (R05234, EC 1.1.1.1). Catalysed by S-(hydroxymethyl)glutathione dehydrogenase / alcohol dehydrogenase: frmA.
* L-Allothreonine <=> L-2-Amino-3-oxobutanoic acid. L-Allothreonine + NADP+ <=> L-2-Amino-3-oxobutanoic acid + NADPH + H+ (R10851, EC 1.1.1.381). Catalysed by 3-hydroxy acid dehydrogenase / malonic semialdehyde reductase: ydfG.
* (S)-2-Aminobutanoate <=> 2-Oxobutanoate. (S)-2-Aminobutanoate + 2-Oxoglutarate <=> 2-Oxobutanoate + L-Glutamate (R10991, EC 2.6.1.42). Catalysed by branched-chain amino acid aminotransferase: ilvE.
* H. pylori KDO2-lipid IVA <=> Stearoyl-KDO2-lipid IVA. Octadecanoyl-[acyl-carrier protein] + H. pylori KDO2-lipid IVA <=> Stearoyl-KDO2-lipid IVA + Acyl-carrier protein (R12193, EC 2.3.1.-). Catalysed by Kdo2-lipid IVA lauroyltransferase/acyltransferase: htrB.
* Acyl-[acyl-carrier protein] + Malonyl-[acyl-carrier protein] <=> 3-Oxoacyl-[acyl-carrier protein] + CO2 + Acyl-carrier protein (R02768, EC 2.3.1.41). Catalysed by 3-oxoacyl-[acyl-carrier-protein] synthase I: fabB.

Other genes on the map:
* atpB (NTHIC486_00502): F-type H+-transporting ATPase subunit a [K02108]
* atpF (NTHIC486_00504): F-type H+-transporting ATPase subunit b [K02109]
* atpE (NTHIC486_00503): F-type H+-transporting ATPase subunit c [K02110]
* atpA (NTHIC486_00506): ATP synthase subunit alpha [K02111; EC 7.1.2.2, 7.2.2.1]
* atpD (NTHIC486_00508): ATP synthase subunit beta [K02112; EC 7.1.2.2, 7.2.2.1]
* atpH (NTHIC486_00505): F-type H+-transporting ATPase subunit delta [K02113]
* atpC (NTHIC486_00509): F-type H+-transporting ATPase subunit epsilon [K02114]
* atpG (NTHIC486_00507): F-type H+-transporting ATPase subunit gamma [K02115]
* fucU (NTHIC486_00793): L-fucose mutarotase [K02431; EC 5.1.3.29]
* nagB (NTHIC486_00890): Glucosamine-6-phosphate deaminase [K02564; EC 3.5.99.6]
* rfaF (NTHIC486_01688): ADP-heptose--LPS heptosyltransferase 2 [K02843; EC 2.4.99.24]
* ftsI (NTHIC486_01610): Peptidoglycan synthase FtsI precursor [K03587; EC 3.4.16.4]
* pbpD (NTHIC486_00143): Penicillin-binding protein 4 precursor [K03814; EC 2.4.99.28]
* ndh (NTHIC486_00236): NADH dehydrogenase [K03885; EC 1.6.5.9]
* mrcB (NTHIC486_01068): Murein polymerase [K05365; EC 2.4.99.28, 3.4.16.4]
* mrcA (NTHIC486_00548): Penicillin-binding protein A [K05366; EC 2.4.99.28, 3.4.16.4]
* pbpA (NTHIC486_01011): Penicillin-binding protein A [K05515; EC 3.4.16.4]
* dacA (NTHIC486_01014): D-alanyl-D-alanine carboxypeptidase dacA precursor [K07258; EC 3.4.16.4]
* dacB (NTHIC486_01242): D-alanyl-D-alanine carboxypeptidase dacB precursor [K07259; EC 3.4.16.4, 3.4.21.-]

Modules complete in this genome:
* Valine/isoleucine biosynthesis, pyruvate => valine / 2-oxobutanoate => isoleucine (M00019)
* Serine biosynthesis, glycerate-3P => serine (M00020)
* Cysteine biosynthesis, serine => cysteine (M00021)
* Shikimate pathway, phosphoenolpyruvate + erythrose-4P => chorismate (M00022)
* Tryptophan biosynthesis, chorismate => tryptophan (M00023)
* Tetrahydrofolate biosynthesis, GTP => THF (M00126)
* Fumarate reductase, prokaryotes (M00150)
* Histidine biosynthesis, PRPP => histidine (M00026)
* De novo purine biosynthesis, PRPP + glutamine => IMP (M00048)
* Adenine ribonucleotide biosynthesis, IMP => ADP,ATP (M00049)
* Guanine ribonucleotide biosynthesis, IMP => GDP,GTP (M00050)
* Pyrimidine ribonucleotide biosynthesis, UMP => UDP/UTP,CDP/CTP (M00052)
* Deoxyribonucleotide biosynthesis, ADP/GDP/CDP/UDP => dATP/dGTP/dCTP/dUTP (M00053)
* beta-Oxidation, acyl-CoA synthesis (M00086)
* KDO2-lipid A biosynthesis, Raetz pathway, LpxL-LpxM type (M00060)
* CMP-KDO biosynthesis, ribulose-5P => CMP-KDO (M00063)
* ADP-LDmanHep biosynthesis, sedoheptulose-7P => ADP-LDmanHep (M00064)
* Citrate cycle, second carbon oxidation, 2-oxoglutarate => oxaloacetate (M00011)
* Glycolysis, core module involving three-carbon compounds (M00002)
* Gluconeogenesis, oxaloacetate => fructose-6P (M00003)
* Pentose phosphate pathway (Pentose phosphate cycle) (M00004)
* PRPP biosynthesis, ribose-5P => PRPP (M00005)
* Pentose phosphate pathway, oxidative phase, glucose-6P => ribulose-5P (M00006)
* Pentose phosphate pathway, non-oxidative phase, fructose-6P => ribose-5P (M00007)
* Proline biosynthesis, glutamate => proline (M00015)
* Methionine biosynthesis, aspartate => homoserine => methionine (M00017)
* Threonine biosynthesis, aspartate => homoserine => threonine (M00018)
* Coenzyme A biosynthesis, pantothenate => CoA (M00120)
* Biotin biosynthesis, pimeloyl-ACP/CoA => biotin (M00123)
* Galactose degradation, Leloir pathway, galactose => alpha-D-glucose-1P (M00632)
* UDP-Gal biosynthesis, Gal => UDP-Gal (M00554)
* Isoleucine biosynthesis, threonine => 2-oxobutanoate => isoleucine (M00570)
* Pimeloyl-ACP biosynthesis, BioC-BioH pathway, malonyl-ACP => pimeloyl-ACP (M00572)
* F-type ATPase, prokaryotes and chloroplasts (M00157)
* Phosphate acetyltransferase-acetate kinase pathway, acetyl-CoA => acetate (M00579)
* Leucine biosynthesis, 2-oxoisovalerate => 2-oxoisocaproate (M00432)
* Fatty acid biosynthesis, initiation (M00082)
* Fatty acid biosynthesis, elongation (M00083)
* CAM (Crassulacean acid metabolism), dark (M00168)
* Pyruvate oxidation, pyruvate => acetyl-CoA (M00307)
* Phosphatidylethanolamine (PE) biosynthesis, PA => PS => PE (M00093)
* Arginine biosynthesis, ornithine => arginine (M00844)
* Glycogen biosynthesis, glucose-1P => glycogen/starch (M00854)
* Lipoic acid biosynthesis, plants and bacteria, octanoyl-ACP => dihydrolipoyl-E2/H (M00881)
* Molybdenum cofactor biosynthesis, GTP => molybdenum cofactor (M00880)
* Pyrimidine deoxyribonucleotide biosynthesis, UDP => dTTP (M00938)
* UDP-GlcNAc biosynthesis, prokaryotes, Fru-6P => UDP-GlcNAc (M00909)
* Pyridoxal phosphate biosynthesis, R5P + glyceraldehyde-3P + glutamine => pyridoxal-P (M00916)
* Thiamine salvage pathway, HMP/HET => TMP (M00899)
* UDP-MurNAc biosynthesis, Fru-6P => UDP-MurNAc (M00995)
* PreQ1 biosynthesis, GTP => 7-Aminomethyl-7-deazaguanine (M00988)

Related pathways:
* Glycolysis / Gluconeogenesis; Citrate cycle (TCA cycle); Pentose phosphate pathway; Pentose and glucuronate interconversions; Fructose and mannose metabolism; Galactose metabolism; Fatty acid biosynthesis; Fatty acid degradation; Ubiquinone and other terpenoid-quinone biosynthesis; Oxidative phosphorylation; Arginine biosynthesis; Purine metabolism; Pyrimidine metabolism; Alanine, aspartate and glutamate metabolism; Glycine, serine and threonine metabolism; Monobactam biosynthesis; Cysteine and methionine metabolism; Valine, leucine and isoleucine degradation; Valine, leucine and isoleucine biosynthesis; Lysine biosynthesis; Lysine degradation; Arginine and proline metabolism; Carbapenem biosynthesis; Histidine metabolism; Tyrosine metabolism; Phenylalanine metabolism; Tryptophan metabolism; Phenylalanine, tyrosine and tryptophan biosynthesis; Novobiocin biosynthesis; Taurine and hypotaurine metabolism; Selenocompound metabolism; Cyanoamino acid metabolism; D-Amino acid metabolism; Glutathione metabolism; Starch and sucrose metabolism; Amino sugar and nucleotide sugar metabolism; Streptomycin biosynthesis; Lipopolysaccharide biosynthesis; O-Antigen nucleotide sugar biosynthesis; O-Antigen repeat unit biosynthesis; Exopolysaccharide biosynthesis; Peptidoglycan biosynthesis; Teichoic acid biosynthesis; Glycerolipid metabolism; Inositol phosphate metabolism; Glycerophospholipid metabolism; Pyruvate metabolism; Chloroalkane and chloroalkene degradation; Naphthalene degradation; Glyoxylate and dicarboxylate metabolism; Propanoate metabolism; Butanoate metabolism; C5-Branched dibasic acid metabolism; One carbon pool by folate; Methane metabolism; Carbon fixation by Calvin cycle; Other carbon fixation pathways; Thiamine metabolism; Riboflavin metabolism; Vitamin B6 metabolism; Nicotinate and nicotinamide metabolism; Pantothenate and CoA biosynthesis; Biotin metabolism; Lipoic acid metabolism; Folate biosynthesis; Porphyrin metabolism; Terpenoid backbone biosynthesis; Nitrogen metabolism; Sulfur metabolism; Biosynthesis of various plant secondary metabolites; Biosynthesis of unsaturated fatty acids
